One subsystem of Model Exported from COBRA Toolbox (emilpaulitz/PCM), a genome-scale metabolic model of an organism or community that the file does not name: 4 reactions.

reaction | equation | compartment | EC | gene rule | PMID
L-ornithine:2-oxo-acid aminotransferase | alpha-Ketoglutarate, 2-Oxoglutarate + L-Ornithine + H+, proton → Glutamate + L-glutamic | chloroplast | - | - | -
L-ornithine:2-oxo-acid aminotransferase (reversible) | Glutamate + L-glutamic → alpha-Ketoglutarate, 2-Oxoglutarate + L-Ornithine + H+, proton | chloroplast | - | - | -
(spontaneous) (reversible) | H2O, water + H+, proton + (S)-1-pyrroline-5-carboxylate → L-glutamic | chloroplast | - | - | -
(spontaneous) | L-glutamic → H2O, water + H+, proton + (S)-1-pyrroline-5-carboxylate | chloroplast | - | - | -

Subsystem: MetaCyc:L-proline biosynthesis III (from L-ornithine)